# Biosynthesis of various plant secondary metabolites - Haemophilus influenzae PittGG (nontypeable)
KEGG pathway hiq00999
Organism: Haemophilus influenzae PittGG (nontypeable) (Prokaryotes > Bacteria > other Gammaproteobacteria > Haemophilus)
Projected from a reference pathway through KEGG orthologs, so not all of it need apply to this organism.
Only part of this genome's gene assignments is listed here.
Class: Metabolism > Biosynthesis of other secondary metabolites

[Reactions]
L-Methionine => S-Adenosyl-L-methionine. Orthophosphate + Diphosphate + S-Adenosyl-L-methionine <=> ATP + L-Methionine + H2O (R00177, EC 2.5.1.6). Catalysed by S-adenosylmethionine synthetase: CGSHiGG_09560.
3-Dehydroshikimate => 3,5-Dehydroshikimate. 3-Dehydroshikimate + NADP+ <=> 3,5-Dehydroshikimate + NADPH + H+ (R12885, EC 1.1.1.25). Catalysed by shikimate dehydrogenase: CGSHiGG_06560.
